One subsystem of Vibrio_SEED_model (ashi198/FBA_analysis), a genome-scale metabolic model of an organism or community that the file does not name: 17 reactions and 21 genes.
The model file names no subsystems; reactions are grouped by the subsystem or pathway that their identifiers have in BiGG, VMH, KEGG or MetaCyc, so a group may be only a fragment of its pathway.

1. 5-Amino-2-oxopentanoate:2-oxoglutarate aminotransferase, EC 2.6.1.9
   2-Oxoglutarate + L-histidinol-phosphate ⇌ L-Glutamate + imidazole acetol-phosphate  (cytosol_0)
   Genes: unknown gene and (fig|6666666.1014822.peg.4586 or fig|6666666.1014822.peg.2801)

2. N-Formimino-L-glutamate formiminohydrolase, EC 3.5.3.8
   L-Glutamate + Formamide → H2O + N-Formimino-L-glutamate  (cytosol_0)
   Genes: fig|6666666.1014822.peg.2909 or fig|6666666.1014822.peg.26

3. 5-Formiminotetrahydrofolate:L-glutamate N-formiminotransferase, EC 2.1.2.5
   L-Glutamate + 5-Formiminotetrahydrofolate ⇌ Tetrahydrofolate + N-Formimino-L-glutamate  (cytosol_0)
   Genes: fig|6666666.1014822.peg.1708

4. L-Histidinol-phosphate phosphohydrolase, EC 3.1.3.15
   H2O + L-histidinol-phosphate → Phosphate + L-Histidinol  (cytosol_0)
   Genes: fig|6666666.1014822.peg.4587

5. L-Histidinol:NAD+ oxidoreductase, EC 1.1.1.23
   NAD + L-Histidinol ⇌ NADH + H+ + L-Histidinal  (cytosol_0)
   Genes: fig|6666666.1014822.peg.4585 or fig|6666666.1014822.peg.4585

6. L-Histidinal:NAD+ oxidoreductase, EC 1.1.1.23
   H2O + NAD + L-Histidinal → NADH + 2 H+ + L-Histidine  (cytosol_0)
   Genes: fig|6666666.1014822.peg.4585 or fig|6666666.1014822.peg.4585

7. L histidine ammonia lyase urocanate forming, EC 4.3.1.3
   L-Histidine → NH3 + Urocanate  (cytosol_0)
   Genes: fig|6666666.1014822.peg.2907

8. 4,5-Dihydro-4-oxo-5-imidazolepropanoate hydro-lyase, EC 4.2.1.49
   H+ + 4-Imidazolone-5-propanoate ⇌ H2O + Urocanate  (cytosol_0)
   Genes: fig|6666666.1014822.peg.2908

9. L histidine carboxy lyase histamine forming, EC 4.1.1.22, 4.1.1.28
   H+ + L-Histidine ⇌ CO2 + Histamine  (cytosol_0)
   Genes: fig|6666666.1014822.peg.86

10. beta-Alanyl-N(pai)-methyl-L-histidine hydrolase, EC 3.4.13.20, 3.4.13.5
   H2O + Anserine ⇌ beta-Alanine + 1-Methylhistidine  (cytosol_0)
   Genes: fig|6666666.1014822.peg.3353 or fig|6666666.1014822.peg.4486

11. 4-imidazolone-5-propanoate amidohydrolase, EC 3.5.2.7
   H2O + H+ + 4-Imidazolone-5-propanoate → N-Formimino-L-glutamate  (cytosol_0)
   Genes: fig|6666666.1014822.peg.2910

12. Imidazole acetaldehyde:NAD+ oxidoreductase, EC 1.2.1.3
   H2O + NAD + Imidazole acetaldehyde → NADH + 2 H+ + 4-Imidazoleacetate  (cytosol_0)
   Genes: fig|6666666.1014822.peg.3599 or fig|6666666.1014822.peg.3629 or fig|6666666.1014822.peg.4001 or fig|6666666.1014822.peg.2925

13. Phosphoribosyl-ATP pyrophosphohydrolase, EC 3.6.1.31
   H2O + Phosphoribosyl-ATP → PPi + 2 H+ + Phosphoribosyl-AMP  (cytosol_0)
   Genes: fig|6666666.1014822.peg.4591 and fig|6666666.1014822.peg.4591

14. 1-(5-phospho-D-ribosyl)-AMP 1,6-hydrolase, EC 3.5.4.19
   H2O + Phosphoribosyl-AMP ⇌ phosphoribosylformiminoaicar-phosphate  (cytosol_0)
   Genes: fig|6666666.1014822.peg.4591 and fig|6666666.1014822.peg.4591

15. N 5 Phospho D ribosylformimino 5 amino 1 5 phospho D ribosyl 4 imidazolecarboxamide ketol isomerase, EC 5.3.1.16
   H+ + phosphoribosylformiminoaicar-phosphate ⇌ phosphoribulosylformimino-AICAR-phosphate  (cytosol_0)
   Genes: fig|6666666.1014822.peg.4589

16. Imidazole-glycerol-3-phosphate synthase, EC 2.4.2.-, 4.1.3.-, 4.3.2.10
   L-Glutamine + phosphoribulosylformimino-AICAR-phosphate → L-Glutamate + 2 H+ + D-erythro-imidazol-glycerol-phosphate + AICAR  (cytosol_0)
   Genes: unknown gene and fig|6666666.1014822.peg.4590

17. D-erythro-1-(Imidazol-4-yl)glycerol 3-phosphate hydro-lyase, EC 4.2.1.19
   D-erythro-imidazol-glycerol-phosphate → H2O + imidazole acetol-phosphate  (cytosol_0)
   Genes: fig|6666666.1014822.peg.4587 or fig|6666666.1014822.peg.3402

Genes: fig|6666666.1014822.peg.4586, fig|6666666.1014822.peg.2801, fig|6666666.1014822.peg.2907, fig|6666666.1014822.peg.4587, fig|6666666.1014822.peg.4585, fig|6666666.1014822.peg.4591, fig|6666666.1014822.peg.3353, fig|6666666.1014822.peg.4486, fig|6666666.1014822.peg.4589, fig|6666666.1014822.peg.2910, fig|6666666.1014822.peg.4590, fig|6666666.1014822.peg.3599, fig|6666666.1014822.peg.3629, fig|6666666.1014822.peg.4001, fig|6666666.1014822.peg.2925, fig|6666666.1014822.peg.2909, fig|6666666.1014822.peg.26, fig|6666666.1014822.peg.2908, fig|6666666.1014822.peg.86, fig|6666666.1014822.peg.3402, fig|6666666.1014822.peg.1708

Subsystem: Histidine metabolism